1234 (emmaatlls/git_repository_emma): Exchange and demand reactions
Organism: an organism or community that the file does not name
12 reactions.

Boundary reactions, extracellular space, both ways: Trans 4 Hydroxy L proline; Arbutin 6-phosphate; D-Malate; D-Mannitol 1-phosphate; L-Rhamnose; Salicylate.
Boundary reactions, cytosol, leaves the system: 5'-deoxyribose; 5-Methylthio-5-deoxy-D-ribulose 1-phosphate; 2-Octaprenyl-6-hydroxyphenol; Heme O C49H56FeN4O5; Molybdate; (2R,4S)-2-methyl-2,3,3,4-tetrahydroxytetrahydrofuran.